Starch and sucrose metabolism in Gardnerella vaginalis
Subsystem of 2702.95 (emmamglass/bacterialvaginosis_interactions), a genome-scale metabolic model of Gardnerella vaginalis. It holds 11 reactions and 31 genes.
The model file names no subsystems; reactions are grouped by the subsystem or pathway that their identifiers have in BiGG, VMH, KEGG or MetaCyc, so a group may be only a fragment of its pathway.
Identifiers like now:GBF35_11770 are KEGG genes, often of other species, which seem to stand in for this genome's matching genes.

1. D-Glucoside glucohydrolase, EC 3.2.1.21
   D-Glucoside + H2O ⇌ ROH + D-Glucose  (cytosol)
   Genes: now:GBF35_11770 or rgn:RGna_12095 or noa:BKM31_32915 or bde:BDP_2254 or bbrs:BS27_1898 or sij:SCIP_1053 or cej:GC089_06650 or bbrj:B7017_0124 or bsca:BBSC_0825 or pdo:PSDT_0013 or bang:BBAG_1200 or bsca:BBSC_0883 or bast:BAST_0015 or blf:BLIF_1964 or bgx:ESN35_00490 or bde:BDP_1676

2. Cellobiose Glucohydrolase, EC 3.2.1.21
   CELB + H2O ⇌ 2 beta-D-Glucose  (cytosol)
   Genes: now:GBF35_11770 or rgn:RGna_12095 or noa:BKM31_32915 or bde:BDP_2254 or bbrs:BS27_1898 or sij:SCIP_1053 or cej:GC089_06650 or bbrj:B7017_0124 or bsca:BBSC_0825 or pdo:PSDT_0013 or bang:BBAG_1200 or bsca:BBSC_0883 or bast:BAST_0015 or blf:BLIF_1964 or bgx:ESN35_00490 or bde:BDP_1676

3. Isomaltose 6-alpha-D-glucanohydrolase, EC 3.2.1.10
   Brachiose + H2O ⇌ beta-D-Glucose + ALPHA-D-GLUCOSE  (cytosol)
   Genes: blz:BLGT_09090

4. maltose glucohydrolase, EC 3.2.1.20
   Maltose + H2O ⇌ 2 ALPHA-D-GLUCOSE  (cytosol)
   Genes: ane:AN27039_2097 or bks:BBKW_1915 or hor:Hore_19090 or gsr:GS3922_12440

5. R06088, EC 3.2.1.20, 3.2.1.26, 3.2.1.48
   H2O + Sucrose ⇌ FRUCTOSE + ALPHA-D-GLUCOSE  (cytosol)
   Genes: ane:AN27039_2097 or bks:BBKW_1915 or bde:BDP_1603 or hor:Hore_19090 or gsr:GS3922_12440 or sij:SCIP_0430

6. Hexokinase, EC 2.7.1.1, 2.7.1.4
   ATP + FRUCTOSE ⇌ ADP + H+ + 6-O-phosphonato-beta-D-fructofuranose  (cytosol)
   Genes: btp:D805_0648

7. Beta-Fructofuranosidase, EC 3.2.1.26
   6-Phosphosucrose + H2O ⇌ D-glucose-6-phosphate + D-Fructose  (cytosol)
   Genes: bde:BDP_1603 or sij:SCIP_0430

8. Sucrose:Phosphate Alpha-D-Glucosyltransferase, EC 2.4.1.7
   Phosphate + Sucrose ⇌ D-Fructose + Glucose-1-phosphate  (cytosol)
   Genes: btp:D805_0116

9. Adenosine Diphosphate Glucose Pyrophosphorylase, EC 2.7.7.27
   ATP + Glucose-1-phosphate → ADPglucose + PPi  (cytosol)
   Genes: smc:SmuNN2025_0567 or spat:A0O21_06085

10. 1,4-alpha-D-Glucan:orthophosphate alpha-D-glucosyltransferase, EC 2.4.1.1
   Amylose + Glucose-1-phosphate ⇌ Starch + Phosphate  (cytosol)
   Genes: sgg:SGGBAA2069_c07580 or sgg:SGGBAA2069_c07530

11. beta-D-Glucose 1-phosphate 1,6-phosphomutase, EC 5.4.2.6
   beta-D-Glucose 1-phosphate ⇌ beta-D-Glucose 6-phosphate  (cytosol)
   Genes: aarg:Aargi30884_05980 or eol:Emtol_1357